# Metabolic pathways - Nocardia mangyaensis (part 6 of 9)
KEGG pathway nsl01100
Organism: Nocardia mangyaensis (Prokaryotes > Bacteria > Actinomycetota > Nocardia)
Derived from the reference map by orthology, which does not show that the pathway is active here.

Further reactions
  OPC4-CoA <=> trans-2-Enoyl-OPC4-CoA. OPC4-CoA + FAD <=> trans-2-Enoyl-OPC4-CoA + FADH2 (R07896, EC 1.3.3.6). Catalysed by acyl-CoA oxidase: BOX37_15340, BOX37_28235.
  3-Oxo-OPC4-CoA <=> (+)-7-Isojasmonic acid CoA. (+)-7-Isojasmonic acid CoA + Acetyl-CoA <=> CoA + 3-Oxo-OPC4-CoA (R07899, EC 2.3.1.16). Catalysed by acetyl-CoA acyltransferase: BOX37_02260, BOX37_02325, BOX37_11905, BOX37_14650, BOX37_14785, BOX37_18390, BOX37_31795.
  (2S)-Ethylmalonyl-CoA <=> (2R)-Ethylmalonyl-CoA (R09979, EC 5.1.99.1). Catalysed by methylmalonyl-CoA/ethylmalonyl-CoA epimerase: BOX37_12990, BOX37_25235.
  2-Oxoglutarate <=> L-Glutamate. L-Glutamate + NADP+ + H2O <=> 2-Oxoglutarate + Ammonia + NADPH + H+ (R00248, EC 1.4.1.13, 1.4.1.3, 1.4.1.4). Catalysed by glutamate dehydrogenase (NAD(P)+): BOX37_12465; glutamate dehydrogenase (NADP+): BOX37_12575; glutamate synthase (NADPH) large chain: BOX37_00250; glutamate synthase (NADPH) small chain: gltD (BOX37_00255).
  S-Adenosylmethioninamine <=> 5'-Methylthioadenosine. S-Adenosylmethioninamine + Putrescine <=> 5'-Methylthioadenosine + Spermidine (R01920, EC 2.5.1.16). Catalysed by spermidine synthase: BOX37_20610.
  5'-Methylthioadenosine <=> S-Methyl-5-thio-D-ribose 1-phosphate. 5'-Methylthioadenosine + Orthophosphate <=> Adenine + S-Methyl-5-thio-D-ribose 1-phosphate (R01402, EC 2.4.2.28). Catalysed by 5'-methylthioadenosine phosphorylase: BOX37_04135; purine-nucleoside/S-methyl-5'-thioadenosine phosphorylase / adenosine deaminase: BOX37_09095.
  S-Methyl-5-thio-D-ribose 1-phosphate <=> S-Methyl-5-thio-D-ribulose 1-phosphate (R04420, EC 5.3.1.23). Catalysed by methylthioribose-1-phosphate isomerase: BOX37_24015.
  2,3-Diketo-5-methylthiopentyl-1-phosphate <=> 1,2-Dihydroxy-5-(methylthio)pent-1-en-3-one. 2,3-Diketo-5-methylthiopentyl-1-phosphate + H2O <=> 1,2-Dihydroxy-5-(methylthio)pent-1-en-3-one + Orthophosphate (R07395, EC 3.1.3.77). Catalysed by enolase-phosphatase E1: BOX37_24025.
  1,2-Dihydroxy-5-(methylthio)pent-1-en-3-one <=> 4-Methylthio-2-oxobutanoic acid. 1,2-Dihydroxy-5-(methylthio)pent-1-en-3-one + Oxygen <=> 4-Methylthio-2-oxobutanoic acid + Formate (R07364, EC 1.13.11.54). Catalysed by 1,2-dihydroxy-3-keto-5-methylthiopentene dioxygenase: BOX37_24020.
  Cobalt-sirohydrochlorin <=> Cobalt-factor III. Cobalt-sirohydrochlorin + S-Adenosyl-L-methionine <=> Cobalt-factor III + S-Adenosyl-L-homocysteine (R05808, EC 2.1.1.151). Catalysed by precorrin-2 C20-methyltransferase / precorrin-3B C17-methyltransferase: BOX37_11645.
  Cobalt-precorrin 4 <=> Cobalt-precorrin 5A. Cobalt-precorrin 4 + S-Adenosyl-L-methionine <=> Cobalt-precorrin 5A + S-Adenosyl-L-homocysteine (R05810, EC 2.1.1.271). Catalysed by precorrin-4/cobalt-precorrin-4 C11-methyltransferase: BOX37_28850.
  Cobalt-precorrin 5A <=> Cobalt-precorrin 5B. Cobalt-precorrin 5A + H2O <=> Cobalt-precorrin 5B + Acetaldehyde (R07772, EC 3.7.1.12). Catalysed by cobalt-precorrin 5A hydrolase: BOX37_21205.
  Cobalt-precorrin 6 <=> Cobalt-dihydro-precorrin 6. Cobalt-precorrin 6 + NADH + H+ <=> Cobalt-dihydro-precorrin 6 + NAD+ (R05812, EC 1.3.1.106). Catalysed by precorrin-6A/cobalt-precorrin-6A reductase: BOX37_11635.
  Cobalt-dihydro-precorrin 6 <=> Cobalt-precorrin 7. Cobalt-dihydro-precorrin 6 + S-Adenosyl-L-methionine <=> Cobalt-precorrin 7 + S-Adenosyl-L-homocysteine + CO2 (R07774, EC 2.1.1.196). Catalysed by precorrin-6B C5,15-methyltransferase / cobalt-precorrin-6B C5,C15-methyltransferase: BOX37_11625.
  Cobalt-precorrin 7 <=> Cobalt-precorrin 8. Cobalt-precorrin 7 + S-Adenosyl-L-methionine <=> Cobalt-precorrin 8 + S-Adenosyl-L-homocysteine (R07775, EC 2.1.1.289). Catalysed by precorrin-6B C5,15-methyltransferase / cobalt-precorrin-6B C5,C15-methyltransferase: BOX37_11625.
  Cobalt-precorrin 8 <=> Cobyrinate (R05814, EC 5.4.99.60). Catalysed by precorrin-8X/cobalt-precorrin-8 methylmutase: cobH.
  Cobyrinate <=> Cob(II)yrinate a,c diamide. Cobyrinate + 2 L-Glutamine + 2 ATP + 2 H2O <=> Cob(II)yrinate a,c diamide + 2 L-Glutamate + 2 ADP + 2 Orthophosphate (R05815, EC 6.3.5.11). Catalysed by cobyrinic acid a,c-diamide synthase: BOX37_21210.
  Dolichyl phosphate D-mannose + [Protein]-L-serine <=> (Man)1 (Ser/Thr)1. Dolichyl phosphate D-mannose + [Protein]-L-serine <=> Dolichyl phosphate + G13027 (R07620, EC 2.4.1.109). Catalysed by dolichyl-phosphate-mannose-protein mannosyltransferase: BOX37_27155.
  5-Oxopentanoate <=> Glutarate. 5-Oxopentanoate + NAD+ + H2O <=> Glutarate + NADH + H+ (R02401, EC 1.2.1.20). Catalysed by succinate-semialdehyde dehydrogenase / glutarate-semialdehyde dehydrogenase: gabD2, BOX37_12595, BOX37_14305, BOX37_28640.
  (S)-2-Hydroxyglutarate <=> 2-Oxoglutarate. (S)-2-Hydroxyglutarate + Quinone <=> 2-Oxoglutarate + Hydroquinone (R12217, EC 1.1.5.13). Catalysed by (S)-2-hydroxyglutarate dehydrogenase: BOX37_32210.
  Glutaryl-CoA <=> Crotonoyl-CoA. Glutaryl-CoA + Electron-transferring flavoprotein <=> Crotonoyl-CoA + Reduced electron-transferring flavoprotein + CO2 (R02488, EC 1.3.8.6). Catalysed by glutaryl-CoA dehydrogenase: BOX37_25970.
  L-2-Aminoadipate 6-semialdehyde <=> L-2-Aminoadipate (R13037). Catalysed by L-aminoadipate-semialdehyde dehydrogenase: BOX37_04820.
  L-2-Aminoadipate <=> 2-Oxoadipate. L-2-Aminoadipate + 2-Oxoglutarate <=> 2-Oxoadipate + L-Glutamate (R01939, EC 2.6.1.39). Catalysed by 2-aminoadipate transaminase: BOX37_04775.
  D-Glycerate <=> 2-Phospho-D-glycerate. D-Glycerate + ATP <=> 2-Phospho-D-glycerate + ADP (R08572, EC 2.7.1.165). Catalysed by glycerate 2-kinase: BOX37_31605.
  D-Ribulose 1,5-bisphosphate <=> 2-Phosphoglycolate + 3-Phospho-D-glycerate. D-Ribulose 1,5-bisphosphate + Oxygen <=> 3-Phospho-D-glycerate + 2-Phosphoglycolate (R03140, EC 4.1.1.39). Catalysed by ribulose-bisphosphate carboxylase large chain: BOX37_12195; ribulose-bisphosphate carboxylase small chain: BOX37_12200.
  2-Phosphoglycolate <=> Glycolate. 2-Phosphoglycolate + H2O <=> Glycolate + Orthophosphate (R01334, EC 3.1.3.18). Catalysed by phosphoglycolate phosphatase: BOX37_21385.
  Glycolate + Oxygen <=> Glyoxylate + Hydrogen peroxide (R00475, EC 1.1.3.15). Catalysed by glycolate dehydrogenase FAD-linked subunit: BOX37_04935, BOX37_28020.
  Glyoxylate + L-Glutamate <=> 2-Oxoglutarate + Glycine. Glycine + 2-Oxoglutarate <=> Glyoxylate + L-Glutamate (R00372, EC 2.6.1.-). Catalysed by 2-aminoadipate transaminase: BOX37_04775.
  Glyoxylate <=> Glycine. L-Alanine + Glyoxylate <=> Pyruvate + Glycine (R00369, EC 2.6.1.-). Catalysed by 2-aminoadipate transaminase: BOX37_04775.
  Malonyl-[acp] methyl ester <=> 3-Ketoglutaryl-[acp] methyl ester. Malonyl-[acp] methyl ester + Malonyl-[acyl-carrier protein] <=> 3-Ketoglutaryl-[acp] methyl ester + CO2 + Acyl-carrier protein (R10115, EC 2.3.1.179). Catalysed by 3-oxoacyl-[acyl-carrier-protein] synthase II: BOX37_09830.
  3-Ketoglutaryl-[acp] methyl ester <=> 3-Hydroxyglutaryl-[acp] methyl ester. 3-Ketoglutaryl-[acp] methyl ester + NADPH + H+ <=> 3-Hydroxyglutaryl-[acp] methyl ester + NADP+ (R10116, EC 1.1.1.100). Catalysed by 3-oxoacyl-[acyl-carrier protein] reductase: BOX37_02250, BOX37_06585, BOX37_11555, BOX37_18405, BOX37_31370.
  Glutaryl-[acp] methyl ester <=> 3-Ketopimeloyl-[acp] methyl ester. Glutaryl-[acp] methyl ester + Malonyl-[acyl-carrier protein] <=> 3-Ketopimeloyl-[acp] methyl ester + CO2 + Acyl-carrier protein (R10119, EC 2.3.1.179). Catalysed by 3-oxoacyl-[acyl-carrier-protein] synthase II: BOX37_09830.
  3-Ketopimeloyl-[acp] methyl ester <=> 3-Hydroxypimeloyl-[acp] methyl ester. 3-Ketopimeloyl-[acp] methyl ester + NADPH + H+ <=> 3-Hydroxypimeloyl-[acp] methyl ester + NADP+ (R10120, EC 1.1.1.100). Catalysed by 3-oxoacyl-[acyl-carrier protein] reductase: BOX37_02250, BOX37_06585, BOX37_11555, BOX37_18405, BOX37_31370.
  Uridine <=> alpha-D-Ribose 1-phosphate. Uridine + Orthophosphate <=> Uracil + alpha-D-Ribose 1-phosphate (R01876, EC 2.4.2.2). Catalysed by purine/pyrimidine-nucleoside phosphorylase: BOX37_08630.
  D-Ribulose 1-phosphate <=> Glycerone phosphate. D-Ribulose 1-phosphate <=> Glycerone phosphate + Glycolaldehyde (R12696, EC 4.1.2.17). Catalysed by L-fuculose-phosphate aldolase: BOX37_14815.
  2-Methoxy-6-all-trans-polyprenyl-1,4-benzoquinol <=> 5-Methoxy-2-methyl-3-(all-trans-polyprenyl)benzene-1,4-diol. S-Adenosyl-L-methionine + 2-Methoxy-6-all-trans-polyprenyl-1,4-benzoquinol <=> S-Adenosyl-L-homocysteine + 5-Methoxy-2-methyl-3-(all-trans-polyprenyl)benzene-1,4-diol (R09737, EC 2.1.1.201). Catalysed by demethylmenaquinone methyltransferase / 2-methoxy-6-polyprenyl-1,4-benzoquinol methylase: BOX37_29370.
  UDP-glucose <=> UDP-glucuronate. UDP-glucose + H2O + 2 NAD+ <=> UDP-glucuronate + 2 NADH + 2 H+ (R00286, EC 1.1.1.22). Catalysed by UDPglucose 6-dehydrogenase: BOX37_31020.
  4-Methylbenzyl alcohol <=> p-Tolualdehyde. 4-Methylbenzyl alcohol + NAD+ <=> p-Tolualdehyde + NADH + H+ (R05282, EC 1.1.1.90). Catalysed by aryl-alcohol dehydrogenase: BOX37_15765, BOX37_20015.
  2-Methylbenzyl alcohol <=> 2-Methylbenzaldehyde. 2-Methylbenzyl alcohol + NAD+ <=> 2-Methylbenzaldehyde + NADH + H+ (R05348, EC 1.1.1.90). Catalysed by aryl-alcohol dehydrogenase: BOX37_15765, BOX37_20015.
  3-Methylbenzyl alcohol <=> 3-Methylbenzaldehyde. 3-Methylbenzyl alcohol + NAD+ <=> 3-Methylbenzaldehyde + NADH + H+ (R05347, EC 1.1.1.90). Catalysed by aryl-alcohol dehydrogenase: BOX37_15765, BOX37_20015.
  (GlcA)1 (GlcNAc)1 (S)1 <=> (GlcA)1 (GlcNAc)1. G09660 + H2O <=> G02632 + Sulfate (R07819, EC 3.1.6.14). Catalysed by N-acetylglucosamine-6-sulfatase: BOX37_13365.
  2-(1,2-Epoxy-1,2-dihydrophenyl)acetyl-CoA <=> 2-Oxepin-2(3H)-ylideneacetyl-CoA (R09837, EC 5.3.3.18). Catalysed by 2-(1,2-epoxy-1,2-dihydrophenyl)acetyl-CoA isomerase: BOX37_21840.
  3-Oxo-5,6-dehydrosuberyl-CoA <=> 5-Carboxy-2-pentenoyl-CoA. 3-Oxo-5,6-dehydrosuberyl-CoA + CoA <=> 5-Carboxy-2-pentenoyl-CoA + Acetyl-CoA (R09839, EC 2.3.1.223). Catalysed by 2-(1,2-epoxy-1,2-dihydrophenyl)acetyl-CoA isomerase: BOX37_21840.
  5-Carboxy-2-pentenoyl-CoA <=> (3S)-3-Hydroxyadipyl-CoA. 5-Carboxy-2-pentenoyl-CoA + H2O <=> (3S)-3-Hydroxyadipyl-CoA (R06942, EC 4.2.1.17). Catalysed by enoyl-CoA hydratase: BOX37_05160, BOX37_22985; 3-hydroxyacyl-CoA dehydrogenase / enoyl-CoA hydratase / 3-hydroxybutyryl-CoA epimerase: BOX37_01270, BOX37_15490.
  (3S)-3-Hydroxyadipyl-CoA <=> 3-Oxoadipyl-CoA. (3S)-3-Hydroxyadipyl-CoA + NAD+ <=> 3-Oxoadipyl-CoA + NADH + H+ (R06941, EC 1.1.1.157, 1.1.1.35). Catalysed by 3-hydroxyacyl-CoA dehydrogenase: BOX37_20820; 3-hydroxybutyryl-CoA dehydrogenase: BOX37_20820, BOX37_22855, BOX37_29960, BOX37_32190; 3-hydroxyacyl-CoA dehydrogenase / enoyl-CoA hydratase / 3-hydroxybutyryl-CoA epimerase: BOX37_01270, BOX37_15490.
  3-Oxoadipyl-CoA <=> Succinyl-CoA. Succinyl-CoA + Acetyl-CoA <=> CoA + 3-Oxoadipyl-CoA (R00829, EC 2.3.1.16). Catalysed by acetyl-CoA acyltransferase: BOX37_02260, BOX37_02325, BOX37_11905, BOX37_14650, BOX37_14785, BOX37_18390, BOX37_31795.
  Pyruvate <=> L-Alanine. L-Alanine + 2-Oxoglutarate <=> Pyruvate + L-Glutamate (R00258, EC 2.6.1.2). Catalysed by alanine-synthesizing transaminase: BOX37_31035.
  5,10-Methylenetetrahydromethanopterin <=> 5-Methyl-5,6,7,8-tetrahydromethanopterin. 5,10-Methylenetetrahydromethanopterin + Reduced coenzyme F420 <=> 5-Methyl-5,6,7,8-tetrahydromethanopterin + Coenzyme F420 (R04464, EC 1.5.98.2). Catalysed by 5,10-methylenetetrahydromethanopterin reductase: BOX37_14070.
  (6Z,9Z,12Z,15Z,18Z,21Z)-Tetracosahexaenoyl-CoA => (2E,6Z,9Z,12Z,15Z,18Z,21Z)-Tetracosaheptaenoyl-CoA. (6Z,9Z,12Z,15Z,18Z,21Z)-Tetracosahexaenoyl-CoA + Oxygen <=> (2E,6Z,9Z,12Z,15Z,18Z,21Z)-Tetracosaheptaenoyl-CoA + Hydrogen peroxide (R07934, EC 1.3.3.6). Catalysed by acyl-CoA oxidase: BOX37_15340, BOX37_28235.
  (6Z,9Z,12Z,15Z,18Z)-Tetracosapentaenoyl-CoA => (2E,6Z,9Z,12Z,15Z,18Z)-Tetracosahexaenoyl-CoA. (6Z,9Z,12Z,15Z,18Z)-Tetracosapentaenoyl-CoA + Oxygen <=> (2E,6Z,9Z,12Z,15Z,18Z)-Tetracosahexaenoyl-CoA + Hydrogen peroxide (R07950, EC 1.3.3.6). Catalysed by acyl-CoA oxidase: BOX37_15340, BOX37_28235.
  Anthraniloyl-CoA <=> 2-Methylquinolin-4-ol. Anthraniloyl-CoA + 2 Malonyl-CoA <=> 2-Methylquinolin-4-ol + 3 CO2 + 3 CoA (R12049, EC 2.3.1.-). Catalysed by acyl carrier protein: BOX37_07845, BOX37_16995, BOX37_20135.
  Indoleglycerol phosphate <=> Indole. Indoleglycerol phosphate <=> Indole + D-Glyceraldehyde 3-phosphate (R02340, EC 4.2.1.20). Catalysed by tryptophan synthase alpha chain: BOX37_09600; tryptophan synthase beta chain: BOX37_09595.
  Acetate <=> Acetyl-CoA. ATP + Acetate + CoA <=> AMP + Diphosphate + Acetyl-CoA (R00235, EC 6.2.1.1). Catalysed by acetyl-CoA synthetase: BOX37_01590, BOX37_09230, BOX37_14205, BOX37_21615.
  5,10-Methylenetetrahydrofolate <=> 5-Methyltetrahydrofolate. 5-Methyltetrahydrofolate + NAD+ <=> 5,10-Methylenetetrahydrofolate + NADH + H+ (R07168, EC 1.5.1.54). Catalysed by methylenetetrahydrofolate reductase (NADH): BOX37_05600, BOX37_08985.
  2-Oxo-3-hydroxy-4-phosphobutanoate <=> O-Phospho-4-hydroxy-L-threonine. O-Phospho-4-hydroxy-L-threonine + 2-Oxoglutarate <=> 2-Oxo-3-hydroxy-4-phosphobutanoate + L-Glutamate (R05085, EC 2.6.1.52). Catalysed by phosphoserine aminotransferase: BOX37_03140.
  Pyridoxine phosphate <=> Pyridoxal phosphate. Pyridoxine phosphate + Oxygen <=> Hydrogen peroxide + Pyridoxal phosphate (R00278, EC 1.4.3.5). Catalysed by pyridoxamine 5'-phosphate oxidase: BOX37_03165, BOX37_10685.
  L-4-Hydroxyphenylglycine + L-Arginine + L-Serine <=> Nocardicin G. 5 ATP + 3 L-4-Hydroxyphenylglycine + L-Arginine + L-Serine + H2O <=> 5 AMP + 5 Diphosphate + Nocardicin G + L-4-Hydroxyphenylglycyl-L-arginine (R10880). Catalysed by MbtH protein: BOX37_02510, BOX37_28955.
  Thiamin monophosphate <=> Thiamine. Thiamin monophosphate + H2O <=> Thiamine + Orthophosphate (R02135, EC 3.1.3.100). Catalysed by ribosome biogenesis GTPase / thiamine phosphate phosphatase: BOX37_00960, BOX37_24420.
  2-trans,6-trans-Farnesal <=> Farnesoic acid. 2-trans,6-trans-Farnesal + NAD+ + H2O <=> Farnesoic acid + NADH + H+ (R08146, EC 1.2.1.3). Catalysed by aldehyde dehydrogenase (NAD+): BOX37_18225, BOX37_21990, BOX37_31475.
  Maleic acid <=> Fumarate (R01087, EC 5.2.1.1). Catalysed by maleate isomerase: BOX37_12645.
  L-Threonine <=> 2-Oxobutanoate. L-Threonine <=> 2-Oxobutanoate + Ammonia (R00996, EC 4.3.1.19). Catalysed by threonine dehydratase: BOX37_06375, BOX37_09285, BOX37_10150, BOX37_12405.
  (Gal)1 (GlcNAc)2 (S)2 <=> (Gal)1 (GlcNAc)2 (S)1. G13073 + H2O <=> G13074 + Sulfate (R07808, EC 3.1.6.14). Catalysed by N-acetylglucosamine-6-sulfatase: BOX37_13365.
  Chorismate <=> 3-[(1-Carboxyvinyl)oxy]benzoate. Chorismate <=> 3-[(1-Carboxyvinyl)oxy]benzoate + H2O (R10666, EC 4.2.1.151). Catalysed by chorismate dehydratase: BOX37_13475.
  Propanoyl-CoA <=> Propenoyl-CoA. Propanoyl-CoA + Oxygen <=> Propenoyl-CoA + Hydrogen peroxide (R12356, EC 1.3.3.6). Catalysed by acyl-CoA oxidase: BOX37_15340, BOX37_28235.
  3-Oxopropanoate <=> Acetyl-CoA. 3-Oxopropanoate + CoA + NAD+ <=> Acetyl-CoA + CO2 + NADH + H+ (R00705, EC 1.2.1.18, 1.2.1.27). Catalysed by malonate-semialdehyde dehydrogenase (acetylating) / methylmalonate-semialdehyde dehydrogenase: BOX37_05645, BOX37_21160.
  3-Oxopropanoate <=> Acetyl-CoA. 3-Oxopropanoate + CoA + NADP+ <=> Acetyl-CoA + CO2 + NADPH + H+ (R00706, EC 1.2.1.18). Catalysed by malonate-semialdehyde dehydrogenase (acetylating) / methylmalonate-semialdehyde dehydrogenase: BOX37_05645, BOX37_21160.
  N-Acylsphingosine <=> Sphingosine. N-Acylsphingosine + H2O <=> Fatty acid + Sphingosine (R01494, EC 3.5.1.23). Catalysed by neutral ceramidase: BOX37_03100.
  2-Hydroxycyclohexane-1-carbonyl-CoA <=> 2-Oxocyclohexane-1-carbonyl-CoA. 2-Hydroxycyclohexane-1-carbonyl-CoA + NAD+ <=> 2-Oxocyclohexane-1-carbonyl-CoA + NADH + H+ (R05582, EC 1.1.1.-). Catalysed by 2-hydroxycyclohexanecarboxyl-CoA dehydrogenase: BOX37_18075.
  L-Serine <=> Pyruvate. L-Serine <=> Pyruvate + Ammonia (R00220, EC 4.3.1.19). Catalysed by threonine dehydratase: BOX37_06375, BOX37_09285, BOX37_10150, BOX37_12405.
  3-Aminopropanal <=> beta-Alanine. 3-Aminopropanal + NAD+ + H2O <=> beta-Alanine + NADH + H+ (R00904, EC 1.2.1.3). Catalysed by aldehyde dehydrogenase (NAD+): BOX37_18225, BOX37_21990, BOX37_31475.
  8-Amino-7-(carboxyamino)nonanoate <=> Dethiobiotin. 8-Amino-7-(carboxyamino)nonanoate + ATP <=> Dethiobiotin + ADP + Orthophosphate (R12934, EC 6.3.3.3). Catalysed by dethiobiotin synthetase: BOX37_09345.
  D-Glucose 1-phosphate <=> CDP-glucose. CTP + D-Glucose 1-phosphate <=> Diphosphate + CDP-glucose (R00956, EC 2.7.7.33). Catalysed by glucose-1-phosphate cytidylyltransferase: BOX37_15325.
  1D-myo-Inositol 3-phosphate <=> myo-Inositol. 1D-myo-Inositol 3-phosphate + H2O <=> myo-Inositol + Orthophosphate (R01187, EC 3.1.3.25). Catalysed by myo-inositol-1(or 4)-monophosphatase: BOX37_08355, BOX37_09515, BOX37_19750, BOX37_20480.
  L-Arginine <=> Guanidinoacetate. L-Arginine + Glycine <=> L-Ornithine + Guanidinoacetate (R00565, EC 2.1.4.1). Catalysed by glycine amidinotransferase: BOX37_26485.
  alpha-D-Galactose <=> alpha-D-Galactose 1-phosphate. ATP + alpha-D-Galactose <=> ADP + alpha-D-Galactose 1-phosphate (R01092, EC 2.7.1.6). Catalysed by galactokinase: BOX37_23850.
  2-Oxo-2,3-dihydrofuran-5-acetate <=> 3-Oxoadipate. 2-Oxo-2,3-dihydrofuran-5-acetate + H2O <=> 3-Oxoadipate (R02991, EC 3.1.1.24). Catalysed by 3-oxoadipate enol-lactonase: BOX37_04415, BOX37_10975, BOX37_12910.
  sn-Glycerol 3-phosphate <=> 1-Acyl-sn-glycerol 3-phosphate. sn-Glycerol 3-phosphate + Acyl-CoA <=> 1-Acyl-sn-glycerol 3-phosphate + CoA (R00851, EC 2.3.1.15). Catalysed by glycerol-3-phosphate O-acyltransferase: BOX37_02950.
  1-Acyl-sn-glycerol 3-phosphate <=> Phosphatidate. Phosphatidate + CoA <=> 1-Acyl-sn-glycerol 3-phosphate + Acyl-CoA (R02241, EC 2.3.1.51). Catalysed by 1-acyl-sn-glycerol-3-phosphate acyltransferase: BOX37_08840.
  1,2-Diacyl-sn-glycerol <=> Triacylglycerol. Triacylglycerol + CoA <=> 1,2-Diacyl-sn-glycerol + Acyl-CoA (R02251, EC 2.3.1.20). Catalysed by wax synthase / diacylglycerol O-acyltransferase: BOX37_07350, BOX37_16985, BOX37_24540, BOX37_32010; diacylglycerol O-acyltransferase / trehalose O-mycolyltransferase / mycolyltransferase Ag85: BOX37_00735, BOX37_00740, BOX37_00745, BOX37_08785.
  2-Hydroxy-5-methyl-1-naphthoate <=> 2,7-Dihydroxy-5-methyl-1-naphthoate. 2-Hydroxy-5-methyl-1-naphthoate + 2 Reduced ferredoxin + 2 H+ + Oxygen <=> 2,7-Dihydroxy-5-methyl-1-naphthoate + 2 Oxidized ferredoxin + H2O (R10796, EC 1.14.15.31). Catalysed by 2-hydroxy-5-methyl-1-naphthoate 7-hydroxylase: BOX37_14605, BOX37_23285.
  2,5-Dioxopentanoate <=> 2-Oxoglutarate. 2,5-Dioxopentanoate + NADP+ + H2O <=> 2-Oxoglutarate + NADPH + H+ (R00264, EC 1.2.1.3). Catalysed by aldehyde dehydrogenase (NAD+): BOX37_18225, BOX37_21990, BOX37_31475.
  (S)-1-Pyrroline-5-carboxylate <=> L-Proline. L-Proline + NAD+ <=> (S)-1-Pyrroline-5-carboxylate + NADH + H+ (R01248, EC 1.5.1.2). Catalysed by pyrroline-5-carboxylate reductase: BOX37_29615.
  L-Lysine <=> N6-Hydroxy-L-lysine. L-Lysine + Oxygen + NADPH + H+ <=> N6-Hydroxy-L-lysine + NADP+ + H2O (R00448, EC 1.14.13.59). Catalysed by lysine N6-hydroxylase: BOX37_20165.
  delta-Carotene <=> alpha-Carotene (R06962, EC 5.5.1.19). Catalysed by lycopene beta-cyclase: BOX37_03650, BOX37_18840.
  dTDP-4-oxo-6-deoxy-D-glucose <=> dTDP-4-amino-4,6-dideoxy-D-galactose. dTDP-4-amino-4,6-dideoxy-D-galactose + 2-Oxoglutarate <=> dTDP-4-oxo-6-deoxy-D-glucose + L-Glutamate (R04438, EC 2.6.1.59). Catalysed by dTDP-4-amino-4,6-dideoxygalactose transaminase: BOX37_10190.
  Prephenate <=> 3-(4-Hydroxyphenyl)pyruvate. Prephenate + NAD+ <=> 3-(4-Hydroxyphenyl)pyruvate + CO2 + NADH + H+ (R01728, EC 1.3.1.12). Catalysed by prephenate dehydrogenase: BOX37_01090.
  1-Acylglycerol <=> Glycerol. 1-Acylglycerol + H2O <=> Glycerol + Fatty acid (R01351, EC 3.1.1.23). Catalysed by acylglycerol lipase: BOX37_08140.
  Benzyl alcohol <=> Benzaldehyde. Benzyl alcohol + NAD+ <=> Benzaldehyde + NADH + H+ (R01763, EC 1.1.1.90). Catalysed by aryl-alcohol dehydrogenase: BOX37_15765, BOX37_20015.
  L-Arogenate <=> L-Phenylalanine. L-Arogenate <=> L-Phenylalanine + H2O + CO2 (R00691, EC 4.2.1.51). Catalysed by prephenate dehydratase: BOX37_00485.
  L-Ornithine <=> Putrescine. L-Ornithine <=> Putrescine + CO2 (R00670, EC 4.1.1.17). Catalysed by ornithine decarboxylase: BOX37_17280, BOX37_20605.
  Hexadecanoic acid <=> Palmitoyl-CoA. ATP + Hexadecanoic acid + CoA <=> AMP + Palmitoyl-CoA + Diphosphate (R01280, EC 6.2.1.3). Catalysed by long-chain-fatty-acid---CoA ligase: BOX37_02365, BOX37_10905, BOX37_15865, BOX37_16210, BOX37_17290, BOX37_17440, BOX37_18485, BOX37_20180, BOX37_25060.
  Ubiquinone + NADH + H+ => Ubiquinol + NAD+. Ubiquinone + NADH + H+ + 4 H+ <=> Ubiquinol + NAD+ + 4 H+ (R11945, EC 7.1.1.2). Catalysed by NADH-quinone oxidoreductase subunit A: BOX37_12170; NADH-quinone oxidoreductase subunit B: BOX37_12165; NADH-quinone oxidoreductase subunit C: BOX37_12160; NADH-quinone oxidoreductase subunit D: BOX37_12155; NADH-quinone oxidoreductase subunit E: BOX37_12150; NADH-quinone oxidoreductase subunit F: BOX37_12145; NADH-quinone oxidoreductase subunit G: BOX37_12140; NADH-quinone oxidoreductase subunit H: BOX37_12135; NADH-quinone oxidoreductase subunit J: BOX37_12130; NADH-quinone oxidoreductase subunit K: BOX37_12125; NADH-quinone oxidoreductase subunit L: BOX37_12120; NADH-quinone oxidoreductase subunit M: BOX37_12115; NADH-quinone oxidoreductase subunit N: BOX37_12110.
  D-Ribose 5-phosphate <=> 5-Phospho-alpha-D-ribose 1-diphosphate. ATP + D-Ribose 5-phosphate <=> AMP + 5-Phospho-alpha-D-ribose 1-diphosphate (R01049, EC 2.7.6.1). Catalysed by ribose-phosphate pyrophosphokinase: BOX37_27005.
  D-Ribose 5-phosphate + D-Glyceraldehyde 3-phosphate + L-Glutamine <=> Pyridoxal phosphate. D-Ribose 5-phosphate + D-Glyceraldehyde 3-phosphate + L-Glutamine <=> Pyridoxal phosphate + L-Glutamate + 3 H2O + Orthophosphate (R10089, EC 4.3.3.6). Catalysed by pyridoxal 5'-phosphate synthase pdxS subunit: BOX37_19770; pyridoxal 5'-phosphate synthase pdxT subunit: BOX37_19730.
  2-Oxoadipate <=> Glutaryl-CoA. 2-Oxoadipate + CoA + NAD+ <=> Glutaryl-CoA + CO2 + NADH + H+ (R01933, EC 1.2.1.-). Catalysed by dihydrolipoyl dehydrogenase: BOX37_20080, BOX37_30195.
  Cadaverine <=> N-Hydroxycadaverine. Cadaverine + FADH2 + Oxygen <=> N-Hydroxycadaverine + FAD + H2O (R13598, EC 1.14.13.-). Catalysed by putrescine/cadaverine/1,3-diaminopropane N-hydroxylase: BOX37_17000.
  Malonyl-[acyl-carrier protein] + Hexadecanoyl-[acp] <=> 3-Oxostearoyl-[acp]. Hexadecanoyl-[acp] + Malonyl-[acyl-carrier protein] <=> 3-Oxostearoyl-[acp] + Acyl-carrier protein + CO2 (R07762, EC 2.3.1.179, 2.3.1.-). Catalysed by 3-oxoacyl-[acyl-carrier-protein] synthase II: BOX37_09830; fatty acid synthase, bacteria type: BOX37_06080.
  3-Oxostearoyl-[acp] <=> (3R)-3-Hydroxyoctadecanoyl-[acyl-carrier protein]. 3-Oxostearoyl-[acp] + NADPH + H+ <=> (3R)-3-Hydroxyoctadecanoyl-[acyl-carrier protein] + NADP+ (R07763, EC 1.1.1.100, 2.3.1.-). Catalysed by 3-oxoacyl-[acyl-carrier protein] reductase: BOX37_02250, BOX37_06585, BOX37_11555, BOX37_18405, BOX37_31370; fatty acid synthase, bacteria type: BOX37_06080.
  (3R)-3-Hydroxyoctadecanoyl-[acyl-carrier protein] <=> (2E)-Octadecenoyl-[acp]. (3R)-3-Hydroxyoctadecanoyl-[acyl-carrier protein] <=> (2E)-Octadecenoyl-[acp] + H2O (R07764, EC 2.3.1.-). Catalysed by fatty acid synthase, bacteria type: BOX37_06080.
  (2E)-Octadecenoyl-[acp] <=> Octadecanoyl-[acyl-carrier protein]. (2E)-Octadecenoyl-[acp] + NADH + H+ <=> Octadecanoyl-[acyl-carrier protein] + NAD+ (R07765, EC 2.3.1.-). Catalysed by fatty acid synthase, bacteria type: BOX37_06080.
  Retinol <=> Retinal. Retinol + NAD+ <=> Retinal + NADH + H+ (R02124, EC 1.1.1.1). Catalysed by S-(hydroxymethyl)glutathione dehydrogenase / alcohol dehydrogenase: BOX37_07575; alcohol dehydrogenase, propanol-preferring: BOX37_13970, BOX37_16160, BOX37_24075.
  CoA <=> Acyl-carrier protein. CoA + Apo-[acyl-carrier protein] <=> Adenosine 3',5'-bisphosphate + Acyl-carrier protein (R01625, EC 2.7.8.7). Catalysed by holo-[acyl-carrier protein] synthase: BOX37_06085; enterobactin synthetase component D / holo-[acyl-carrier protein] synthase: BOX37_21045.
  Acyl-carrier protein <=> Pantetheine 4'-phosphate. Acyl-carrier protein + H2O <=> Pantetheine 4'-phosphate + Apo-[acyl-carrier protein] (R01623, EC 3.1.4.14). Catalysed by [acyl-carrier-protein] phosphodiesterase: BOX37_21050.
  Pantetheine 4'-phosphate <=> Dephospho-CoA. Dephospho-CoA + H2O <=> Pantetheine 4'-phosphate + AMP (R03036, EC 3.6.1.9). Catalysed by nucleoside triphosphate diphosphatase: BOX37_26970.
  Hexadecanoyl-[acp] <=> Hexadecenoyl-[acyl-carrier protein]. Hexadecanoyl-[acp] + 2 Reduced ferredoxin + Oxygen + 2 H+ <=> Hexadecenoyl-[acyl-carrier protein] + 2 Oxidized ferredoxin + 2 H2O (R08161, EC 1.14.19.2). Catalysed by acyl-[acyl-carrier protein] desaturase: BOX37_02860, BOX37_04880, BOX37_05405, BOX37_10570, BOX37_25790.
  Hexadecanoyl-[acp] <=> Palmitoyl-CoA. Hexadecanoyl-[acp] + CoA <=> Palmitoyl-CoA + Acyl-carrier protein (R10700, EC 2.3.1.-). Catalysed by fatty acid synthase, bacteria type: BOX37_06080.
  Acetoacetyl-CoA <=> Acetoacetate. ATP + Acetoacetate + CoA <=> AMP + Diphosphate + Acetoacetyl-CoA (R01357, EC 6.2.1.16). Catalysed by acetoacetyl-CoA synthetase: BOX37_19940, BOX37_28935.
  Acetoacetyl-CoA <=> (S)-3-Hydroxybutanoyl-CoA. (S)-3-Hydroxybutanoyl-CoA + NADP+ <=> Acetoacetyl-CoA + NADPH + H+ (R01976, EC 1.1.1.157). Catalysed by 3-hydroxybutyryl-CoA dehydrogenase: BOX37_20820, BOX37_22855, BOX37_29960, BOX37_32190.
  (S)-3-Hydroxybutanoyl-CoA <=> (R)-3-Hydroxybutanoyl-CoA (R03276, EC 5.1.2.3). Catalysed by 3-hydroxyacyl-CoA dehydrogenase / enoyl-CoA hydratase / 3-hydroxybutyryl-CoA epimerase: BOX37_01270, BOX37_15490.
  (R)-3-Hydroxybutanoyl-CoA <=> Poly-beta-hydroxybutyrate. n (R)-3-Hydroxybutanoyl-CoA <=> Poly-beta-hydroxybutyrate + n CoA (R04254, EC 2.3.1.304). Catalysed by poly[(R)-3-hydroxyalkanoate] polymerase subunit PhaC: BOX37_17765, BOX37_24230.
  3-Oxopropanoate <=> beta-Alanine. beta-Alanine + 2-Oxoglutarate <=> 3-Oxopropanoate + L-Glutamate (R00908, EC 2.6.1.19, 2.6.1.55). Catalysed by 4-aminobutyrate aminotransferase: BOX37_12600; taurine---2-oxoglutarate transaminase: BOX37_21165.
  Propanoyl-CoA <=> Propanoyl phosphate. Propanoyl-CoA + Orthophosphate <=> Propanoyl phosphate + CoA (R00921, EC 2.3.1.8). Catalysed by phosphate acetyltransferase: BOX37_30585.
  Propanoyl-CoA <=> 2-Methylacetoacetyl-CoA. Propanoyl-CoA + Acetyl-CoA <=> CoA + 2-Methylacetoacetyl-CoA (R00927, EC 2.3.1.16). Catalysed by acetyl-CoA acyltransferase: BOX37_02260, BOX37_02325, BOX37_11905, BOX37_14650, BOX37_14785, BOX37_18390, BOX37_31795.
  Propanoyl-CoA <=> Enzyme N6-(S-propyldihydrolipoyl)lysine. Propanoyl-CoA + Enzyme N6-(dihydrolipoyl)lysine <=> CoA + Enzyme N6-(S-propyldihydrolipoyl)lysine (R10998, EC 2.3.1.168). Catalysed by 2-oxoisovalerate dehydrogenase E2 component (dihydrolipoyl transacylase): BOX37_05065.
  2,5-Dichloro-4-oxohex-2-enedioate <=> 2,5-Dichloro-carboxymethylenebut-2-en-4-olide. 2,5-Dichloro-carboxymethylenebut-2-en-4-olide + H2O <=> 2,5-Dichloro-4-oxohex-2-enedioate (R06835, EC 3.1.1.45). Catalysed by carboxymethylenebutenolidase: BOX37_16105.
  L-Glutamate <=> L-Glutamine. L-Glutamine + H2O <=> L-Glutamate + Ammonia (R00256, EC 3.5.1.2, 6.3.5.5). Catalysed by glutaminase: BOX37_12660, BOX37_20330; carbamoyl-phosphate synthase large subunit: BOX37_19210; carbamoyl-phosphate synthase small subunit: BOX37_19215; phosphoribosylformylglycinamidine synthase subunit PurQ / glutaminase: BOX37_02650.
  L-Glutamate <=> D-Glutamate (R00260, EC 5.1.1.3). Catalysed by glutamate racemase: BOX37_29010.
  2-Oxoglutarate <=> L-Glutamate. 2 L-Glutamate + NADP+ <=> L-Glutamine + 2-Oxoglutarate + NADPH + H+ (R00114, EC 1.4.1.13). Catalysed by glutamate synthase (NADPH) large chain: BOX37_00250; glutamate synthase (NADPH) small chain: gltD.
  L-Glutamate <=> (S)-1-Pyrroline-5-carboxylate. (S)-1-Pyrroline-5-carboxylate + NAD+ + 2 H2O <=> L-Glutamate + NADH + H+ (R00707, EC 1.2.1.88). Catalysed by 1-pyrroline-5-carboxylate dehydrogenase: BOX37_15010, BOX37_25505.
  2-Oxoglutarate <=> L-Glutamate. L-Glutamate + NAD+ + H2O <=> 2-Oxoglutarate + Ammonia + NADH + H+ (R00243, EC 1.4.1.2, 1.4.1.3). Catalysed by glutamate dehydrogenase (NAD(P)+): BOX37_12465; glutamate dehydrogenase: BOX37_06390, BOX37_26805.
  L-erythro-4-Hydroxyglutamate <=> L-1-Pyrroline-3-hydroxy-5-carboxylate. L-1-Pyrroline-3-hydroxy-5-carboxylate + NAD+ + 2 H2O <=> L-erythro-4-Hydroxyglutamate + NADH + H+ (R04444, EC 1.2.1.88). Catalysed by 1-pyrroline-5-carboxylate dehydrogenase: BOX37_15010, BOX37_25505.
  L-erythro-4-Hydroxyglutamate <=> L-1-Pyrroline-3-hydroxy-5-carboxylate. L-1-Pyrroline-3-hydroxy-5-carboxylate + NADP+ + 2 H2O <=> L-erythro-4-Hydroxyglutamate + NADPH + H+ (R04445, EC 1.2.1.88). Catalysed by 1-pyrroline-5-carboxylate dehydrogenase: BOX37_15010, BOX37_25505.
  L-erythro-4-Hydroxyglutamate <=> L-4-Hydroxyglutamate semialdehyde. L-erythro-4-Hydroxyglutamate + NADH + H+ <=> L-4-Hydroxyglutamate semialdehyde + NAD+ + H2O (R05051, EC 1.2.1.88). Catalysed by 1-pyrroline-5-carboxylate dehydrogenase: BOX37_15010, BOX37_25505.
  Glyoxylate <=> Glycolate. Glycolate + Acceptor <=> Glyoxylate + Reduced acceptor (R00476, EC 1.1.99.14). Catalysed by glycolate dehydrogenase FAD-linked subunit: BOX37_04935, BOX37_28020.
